Pantoea.dispersa_12_model (LanCong07/maize): Transport, Inner Membrane
Organism: Pantoea dispersa
6 reactions and 1 gene.
The model file names no subsystems; reactions are grouped by the subsystem or pathway that their identifiers have in BiGG, VMH, KEGG or MetaCyc, so a group may be only a fragment of its pathway.

1. D-alanyl-D-alanine (DalaDala) transport via ABC system (periplasm)
   D-Alanyl-D-alanine [periplasm] + ATP [cytosol] + H2O [cytosol] => ADP [cytosol] + D-Alanyl-D-alanine [cytosol] + H+ [cytosol] + Phosphate [cytosol]
   Genes: bin1_fa_11

2. L-Cysteinylglycine (Cys-Gly) transport via ABC system (periplasm)
   ATP [cytosol] + Cys Gly [periplasm] + H2O [cytosol] => ADP [cytosol] + Cys Gly [cytosol] + H+ [cytosol] + Phosphate [cytosol]
   Genes: bin1_fa_11

3. CO2 transporter via diffusion (periplasm)
   CO2 [periplasm] <=> CO2 [cytosol]
   Genes: none (spontaneous)

4. 1-deoxy-d-xyluose transport
   1-deoxy-D-xylulose [periplasm] + H+ [periplasm] => 1-deoxy-D-xylulose [cytosol] + H+ [cytosol]

5. FMN transporter, periplasm
   FMN C17H19N4O9P [cytosol] => FMN C17H19N4O9P [periplasm]

6. H2O transport via diffusion (periplasm)
   H2O [periplasm] <=> H2O [cytosol]
   Genes: none (spontaneous)